A KEGG organism pathway
Organism: Agrobacterium sp. CGMCC 11546 (Prokaryotes > Bacteria > Alphaproteobacteria > Agrobacterium)
Genes are placed on KEGG's reference pathway by orthology. The organism may not use every step.
Only part of this genome's gene assignments is listed here.

Genes
rpoB (GSF67_09245): DNA-directed RNA polymerase subunit beta [K03043; EC 2.7.7.6]
rpoC (GSF67_09240): DNA-directed RNA polymerase subunit beta' [K03046; EC 2.7.7.6]

This pathway is RNA polymerase - Agrobacterium sp. CGMCC 11546.
KEGG pathway agrc03020
Class: Genetic Information Processing > Transcription
